469610.0 (lanl/friendlyNets): Pyrimidine metabolism
Organism: Burkholderiales bacterium 1_1_47
34 reactions and 26 genes.
The model file names no subsystems; reactions are grouped by the subsystem or pathway that their identifiers have in BiGG, VMH, KEGG or MetaCyc, so a group may be only a fragment of its pathway.

- ATP + CMP + H+ <=> ADP + CDP in the cytosol. ATP:CMP phosphotransferase (EC 2.7.4.14, 2.7.4.25), encoded by EFL83404.1.
- CDP + trdrd => H2O + dCDP + trdox in the cytosol. 2'-Deoxycytidine diphosphate:oxidized-thioredoxin 2'-oxidoreductase (EC 1.17.4.1), encoded by EFL81850.1 or EFL81851.1.
- dCDP + ATP <=> dCTP + ADP in the cytosol. ATP:dCDP phosphotransferase (EC 2.7.4.6), encoded by EFL82636.1.
- dCMP + ATP + H+ <=> ADP + dCDP in the cytosol. ATP:dCMP phosphotransferase (EC 2.7.4.14, 2.7.4.25), encoded by EFL83404.1.
- NADPH + H+ + trdox <=> NADP + trdrd in the cytosol. NADPH:oxidized-thioredoxin oxidoreductase (EC 1.6.4.5, 1.8.1.9), encoded by EFL83982.1 or EFL82814.1.
- trdrd + CTP => trdox + H2O + dCTP in the cytosol. 2'-Deoxyuridine 5'-triphosphate:oxydized-thioredoxin 2'-oxidoreductase (EC 1.17.4.2), encoded by EFL82526.1.
- UTP + trdrd => H2O + dUTP + trdox in the cytosol. 2'-Deoxyuridine 5'-triphosphate:oxydized-thioredoxin 2'-oxidoreductase (EC 1.17.4.2), encoded by EFL82526.1.
- dUDP + ATP <=> dUTP + ADP in the cytosol. ATP:dUDP phosphotransferase (EC 2.7.4.6), encoded by EFL82636.1.
- H2O + dUTP => PPi + 2 H+ + dUMP in the cytosol. dUTP nucleotidohydrolase (EC 3.6.1.19, 3.6.1.23), encoded by EFL82778.1.
- dUMP + ATP + H+ <=> ADP + dUDP in the cytosol. ATP:dUMP phosphotransferase (EC 2.7.4.4, 2.7.4.9), encoded by EFL82851.1.
- H2O + dUMP => Deoxyuridine + Phosphate in the cytosol. 2'-Deoxyuridine 5'-monophosphate phosphohydrolase (EC 3.1.3.5), encoded by EFL83769.1 or EFL82630.1 or EFL82630.1 or EFL84098.1.
- 5-10-Methylenetetrahydrofolate + dUMP => dTMP + Dihydrofolate in the cytosol. 5,10-Methylenetetrahydrofolate:dUMP C-methyltransferase (EC 2.1.1.45), encoded by EFL83935.1.
- dTMP + H2O => Thymidine + Phosphate in the cytosol. Thymidylate 5'-phosphohydrolase (EC 3.1.3.35, 3.1.3.5), encoded by EFL82630.1 or EFL84098.1 or EFL83769.1.
- ATP + H+ + dTMP <=> ADP + dTDP in the cytosol. ATP:dTMP phosphotransferase (EC 2.7.4.12, 2.7.4.13, 2.7.4.9), encoded by EFL82851.1.
- ATP + dTDP <=> ADP + TTP in the cytosol. ATP:dTDP phosphotransferase (EC 2.7.4.6), encoded by EFL82636.1.
- UDP + trdrd => H2O + dUDP + trdox in the cytosol. 2'-Deoxyuridine 5'-diphosphate:oxidized-thioredoxin 2'-oxidoreductase (EC 1.17.4.1), encoded by EFL81850.1 or EFL81851.1.
- ATP + CDP <=> ADP + CTP in the cytosol. ATP:CDP phosphotransferase (EC 2.7.4.6), encoded by EFL82636.1.
- 3-Ureidopropanoate + H2O + 2 H+ => NH3 + beta-Alanine + CO2 in the cytosol. N-Carbamoyl-beta-alanine amidohydrolase (EC 3.5.1.6), encoded by EFL83232.1.
- 2'-Deoxy-5-hydroxymethylcytidine-5'-diphosphate + ATP => 2'-Deoxy-5-hydroxymethylcytidine-5'-triphosphate + ADP in the cytosol. ATP:2'-deoxy-5-hydroxymethylcytidine-5'-diphosphate phosphotransferase (EC 2.7.4.6), encoded by EFL82636.1.
- H2O + dCMP => Deoxycytidine + Phosphate in the cytosol. 2'-Deoxycytidine 5'-monophosphate phosphohydrolase (EC 3.1.3.-, 3.1.3.5), encoded by EFL82630.1 or EFL83769.1 or EFL84098.1.
- Cytosine + H2O + H+ => Uracil + NH3 in the cytosol. Cytosine aminohydrolase (EC 3.5.4.1), encoded by EFL82817.1.
- Uracil + PRPP => PPi + H+ + UMP in the cytosol. UMP:diphosphate phospho-alpha-D-ribosyltransferase (EC 2.4.2.9), encoded by EFL83236.1.
- H2O + UMP => Uridine + Phosphate in the cytosol. Uridine 5'-monophosphate phosphohydrolase (EC 3.1.3.5), encoded by EFL84098.1 or EFL83769.1 or EFL82630.1.
- ATP + H+ + UMP <=> ADP + UDP in the cytosol. ATP:UMP phosphotransferase (EC 2.7.4.14, 2.7.4.22, 2.7.4.4), encoded by EFL82159.1.
- PRPP + Orotate => PPi + H+ + Orotidylic acid in the cytosol. Orotidine-5'-phosphate:diphosphate phospho-alpha-D-ribosyl-transferase (EC 2.4.2.10), encoded by EFL84119.1.
- Orotidylic acid + H+ => UMP + CO2 in the cytosol. orotidine-5'-phosphate carboxy-lyase (UMP-forming) (EC 4.1.1.23), encoded by EFL82094.1.
- H2O + S-Dihydroorotate <=> N-Carbamoyl-L-aspartate + H+ in the cytosol. (S)-Dihydroorotate amidohydrolase (EC 3.5.2.3), encoded by EFL83214.1 or EFL83280.1 or EFL83874.1 or EFL83353.1.
- H2O + CMP => Cytidine + Phosphate in the cytosol. Cytidine-5'-monophosphate phosphohydrolase (EC 3.1.3.5, 3.1.3.91), encoded by EFL82630.1 or EFL83769.1 or EFL84098.1.
- 5-Methylcytosine + H2O + H+ => Thymine + NH3 in the cytosol. 5-Methylcytosine aminohydrolase (EC 3.5.4.1), encoded by EFL82817.1.
- H2O + 2 ATP + L-Glutamine + H2CO3 => 2 ADP + Phosphate + L-Glutamate + 2 H+ + Carbamoylphosphate in the cytosol. hydrogen-carbonate:L-glutamine amido-ligase (ADP-forming, carbamate-phosphorylating) (EC 6.3.5.5), encoded by EFL83434.1 and EFL83432.1.
- 3-Ureidoisobutyrate + H2O + 2 H+ => 3-Aminoisobutanoate + CO2 + NH3 in the cytosol. 3-Ureidoisobutyrate amidohydrolase (EC 3.5.1.6), encoded by EFL83232.1.
- ATP + UDP <=> ADP + UTP in the cytosol. ATP:UDP phosphotransferase (EC 2.7.4.6), encoded by EFL82636.1.
- H2O + ATP + L-Glutamine + UTP => ADP + Phosphate + L-Glutamate + CTP + 2 H+ in the cytosol. UTP:L-glutamine amido-ligase (ADP-forming) (EC 6.3.4.2), encoded by EFL82497.1.
- ATP + NH3 + UTP => ADP + Phosphate + CTP + 2 H+ in the cytosol. UTP:ammonia ligase(ADP-forming) (EC 6.3.4.2), encoded by EFL82497.1.